One subsystem of R_gnavus (DriesClose/Validation-PaRMMoSaHN), a genome-scale metabolic model of an organism or community that the file does not name: 33 reactions and 10 genes.

1. D-Fructose 1-phosphate D-glyceraldehyde-3-phosphate-lyase, EC 4.1.2.13, 4.1.2.7
   D-fructose-1-phosphate <=> Glycerone-phosphate + D-Glyceraldehyde  (cytosol)
   Genes: BPNJPA_01230 or BPNJPA_12325
   KEGG R02568; MetaNetX MNXR99460

2. D-fructose-1,6-bisphosphate D-glyceraldehyde-3-phosphate-lyase (glycerone-phosphate-forming), EC 4.1.2.13, 4.1.2.7
   D-fructose-1,6-bisphosphate <=> Glycerone-phosphate + Glyceraldehyde3-phosphate  (cytosol)
   Genes: BPNJPA_01230 or BPNJPA_12325
   KEGG R01068; MetaNetX MNXR99459

3. Sedoheptulose 1,7-bisphosphate D-glyceraldehyde-3-phosphate-lyase, EC 4.1.2.13, 4.1.2.7
   Sedoheptulose 1,7-bisphosphate <=> Glycerone-phosphate + D-Erythrose4-phosphate  (cytosol)
   Genes: BPNJPA_01230 or BPNJPA_12325
   KEGG R01829; MetaNetX MNXR99461

4. beta-D-fructose-1,6-bisphosphate D-glyceraldehyde-3-phosphate-lyase (glycerone-phosphate-forming), EC 4.1.2.13, 4.1.2.7
   1,6-di-O-phosphonato-beta-D-fructofuranose <=> Glycerone-phosphate + Glyceraldehyde3-phosphate  (cytosol)
   Genes: BPNJPA_01230 or BPNJPA_12325

5. D-Fructose 6-phosphate:D-glyceraldehyde-3-phosphate glycolaldehyde transferase, EC 2.2.1.1
   D-fructose-6-phosphate + Glyceraldehyde3-phosphate <=> D-Xylulose5-phosphate + D-Erythrose4-phosphate  (cytosol)
   KEGG R01067; MetaNetX MNXR106812

6. D-Ribulose-5-phosphate 3-epimerase, EC 5.1.3.1
   D-Ribulose5-phosphate <=> D-Xylulose5-phosphate  (cytosol)
   Genes: BPNJPA_04385 or BPNJPA_15505
   KEGG R01529; MetaNetX MNXR104083

7. Sedoheptulose-7-phosphate:D-glyceraldehyde-3-phosphate glycolaldehyde transferase, EC 2.2.1.1
   Glyceraldehyde3-phosphate + Sedoheptulose7-phosphate <=> ribose-5-phosphate + D-Xylulose5-phosphate  (cytosol)
   MetaNetX MNXR107105

8. D-ribose-5-phosphate aldose-ketose-isomerase, EC 5.3.1.6
   ribose-5-phosphate <=> D-Ribulose5-phosphate  (cytosol)
   Genes: BPNJPA_01305
   MetaNetX MNXR106809

9. D-ribose-5-phosphate aldose-ketose-isomerase, EC 5.3.1.6
   alpha-D-Ribose 5-phosphate <=> D-Ribulose5-phosphate  (cytosol)
   Genes: BPNJPA_01305

10. sedoheptulose-7-phosphate:D-glyceraldehyde-3-phosphate glycolaldehydetransferase, EC 2.2.1.1
   ribose-5-phosphate + Aminofructose 6-phosphate <=> Sedoheptulose7-phosphate + Iminoerythrose 4-phosphate  (cytosol)
   MetaNetX MNXR110376

11. sedoheptulose-7-phosphate:D-glyceraldehyde-3-phosphate glyceronetransferase, EC 2.2.1.2
   Glyceraldehyde3-phosphate + Sedoheptulose7-phosphate <=> D-fructose-6-phosphate + D-Erythrose4-phosphate  (cytosol)
   Genes: BPNJPA_02885
   KEGG R08575; MetaNetX MNXR112107

12. ATP:D-fructose-6-phosphate 1-phosphotransferase, EC 2.7.1.11
   ATP + D-fructose-6-phosphate => H+ + ADP + D-fructose-1,6-bisphosphate  (cytosol)
   Genes: BPNJPA_02180 or BPNJPA_02910
   KEGG R00756; MetaNetX MNXR106666

13. CTP:D-fructose-6-phosphate 1-phosphotransferase, EC 2.7.1.11
   CTP + D-fructose-6-phosphate => H+ + CDP + D-fructose-1,6-bisphosphate  (cytosol)
   Genes: BPNJPA_02180 or BPNJPA_02910
   KEGG R00767; MetaNetX MNXR106674

14. UTP:D-fructose-6-phosphate 1-phosphotransferase, EC 2.7.1.11
   UTP + D-fructose-6-phosphate => H+ + UDP + D-fructose-1,6-bisphosphate  (cytosol)
   Genes: BPNJPA_02180 or BPNJPA_02910
   KEGG R00769; MetaNetX MNXR106676

15. ITP:D-fructose-6-phosphate 1-phosphotransferase, EC 2.7.1.11
   ITP + D-fructose-6-phosphate => H+ + IDP + D-fructose-1,6-bisphosphate  (cytosol)
   Genes: BPNJPA_02180 or BPNJPA_02910
   KEGG R00770; MetaNetX MNXR106677

16. beta-D-Fructose 6-phosphate:D-glyceraldehyde-3-phosphate glycolaldehyde transferase, EC 2.2.1.1
   Glyceraldehyde3-phosphate + 6-O-phosphonato-beta-D-fructofuranose <=> D-Xylulose5-phosphate + D-Erythrose4-phosphate  (cytosol)

17. D-xylulose-5-phosphate:thiamin diphosphate glycolaldehydetransferase, EC 2.2.1.1
   TPP + D-Xylulose5-phosphate <=> Glyceraldehyde3-phosphate + 2-(1,2-Dihydroxyethyl)-TPP  (cytosol)
   KEGG R06861; MetaNetX MNXR110598

18. Sedoheptulose-7-phosphate:D-glyceraldehyde-3-phosphate glycolaldehyde transferase, EC 2.2.1.1
   Glyceraldehyde3-phosphate + Sedoheptulose7-phosphate <=> D-Xylulose5-phosphate + alpha-D-Ribose 5-phosphate  (cytosol)

19. sedoheptulose-7-phosphate:D-glyceraldehyde-3-phosphate glycolaldehydetransferase, EC 2.2.1.1
   Aminofructose 6-phosphate + alpha-D-Ribose 5-phosphate <=> Sedoheptulose7-phosphate + Iminoerythrose 4-phosphate  (cytosol)

20. ATP:Sedoheptulose 7-phosphate 1-phosphotransferase, EC 2.7.1.11
   ATP + Sedoheptulose7-phosphate => H+ + ADP + Sedoheptulose 1,7-bisphosphate  (cytosol)
   Genes: BPNJPA_02180 or BPNJPA_02910
   KEGG R01843; MetaNetX MNXR102510

21. CTP:Sedoheptulose 7-phosphate 1-phosphotransferase, EC 2.7.1.11
   CTP + Sedoheptulose7-phosphate => H+ + CDP + Sedoheptulose 1,7-bisphosphate  (cytosol)
   Genes: BPNJPA_02180 or BPNJPA_02910

22. UTP:Sedoheptulose 7-phosphate 1-phosphotransferase, EC 2.7.1.11
   UTP + Sedoheptulose7-phosphate => H+ + UDP + Sedoheptulose 1,7-bisphosphate  (cytosol)
   Genes: BPNJPA_02180 or BPNJPA_02910

23. ITP:Sedoheptulose 7-phosphate 1-phosphotransferase, EC 2.7.1.11
   ITP + Sedoheptulose7-phosphate => H+ + IDP + Sedoheptulose 1,7-bisphosphate  (cytosol)
   Genes: BPNJPA_02180 or BPNJPA_02910

24. D-Sedoheptulose-7-phosphate:thiamin diphosphate glycolaldehydetransferase, EC 2.2.1.1
   TPP + Sedoheptulose7-phosphate <=> ribose-5-phosphate + 2-(1,2-Dihydroxyethyl)-TPP  (cytosol)
   MetaNetX MNXR110600

25. D-Sedoheptulose-7-phosphate:thiamin diphosphate glycolaldehydetransferase, EC 2.2.1.1
   TPP + Sedoheptulose7-phosphate <=> 2-(1,2-Dihydroxyethyl)-TPP + alpha-D-Ribose 5-phosphate  (cytosol)

26. ATP:D-tagatose-6-phosphate 1-phosphotransferase, EC 2.7.1.11
   ATP + D-Tagatose 6-phosphate => H+ + ADP + D-Tagatose 1,6-biphosphate  (cytosol)
   Genes: BPNJPA_02180 or BPNJPA_02910 or BPNJPA_05900 or BPNJPA_12305
   KEGG R03236; MetaNetX MNXR102509

27. CTP:D-Tagatose 6-phosphate 1-phosphotransferase, EC 2.7.1.11
   CTP + D-Tagatose 6-phosphate => H+ + CDP + D-Tagatose 1,6-biphosphate  (cytosol)
   Genes: BPNJPA_02180 or BPNJPA_02910
   KEGG R03237; MetaNetX MNXR108039

28. UTP:D-Tagatose 6-phosphate 1-phosphotransferase, EC 2.7.1.11
   UTP + D-Tagatose 6-phosphate => H+ + UDP + D-Tagatose 1,6-biphosphate  (cytosol)
   Genes: BPNJPA_02180 or BPNJPA_02910
   KEGG R03238; MetaNetX MNXR108040

29. ITP:D-Tagatose 6-phosphate 1-phosphotransferase, EC 2.7.1.11
   ITP + D-Tagatose 6-phosphate => H+ + IDP + D-Tagatose 1,6-biphosphate  (cytosol)
   Genes: BPNJPA_02180 or BPNJPA_02910
   KEGG R03239; MetaNetX MNXR108041

30. CTP:D-fructose-6-phosphate 1-phosphotransferase, EC 2.7.1.11
   CTP + 6-O-phosphonato-beta-D-fructofuranose => H+ + CDP + 1,6-di-O-phosphonato-beta-D-fructofuranose  (cytosol)
   Genes: BPNJPA_02180 or BPNJPA_02910

31. UTP:D-fructose-6-phosphate 1-phosphotransferase, EC 2.7.1.11
   UTP + 6-O-phosphonato-beta-D-fructofuranose => H+ + UDP + 1,6-di-O-phosphonato-beta-D-fructofuranose  (cytosol)
   Genes: BPNJPA_02180 or BPNJPA_02910

32. ITP:D-fructose-6-phosphate 1-phosphotransferase, EC 2.7.1.11
   ITP + 6-O-phosphonato-beta-D-fructofuranose => H+ + IDP + 1,6-di-O-phosphonato-beta-D-fructofuranose  (cytosol)
   Genes: BPNJPA_02180 or BPNJPA_02910

33. ATP:D-fructose-6-phosphate 1-phosphotransferase, EC 2.7.1.11
   ATP + 6-O-phosphonato-beta-D-fructofuranose => H+ + ADP + 1,6-di-O-phosphonato-beta-D-fructofuranose  (cytosol)
   Genes: BPNJPA_02180 or BPNJPA_02910

Subsystem: formaldehyde assimilation II (assimilatory RuMP Cycle)